A KEGG organism pathway
Organism: Pedobacter sp. D749 (Prokaryotes > Bacteria > Bacteroidota > Pedobacter)
Derived from the reference map by orthology, which does not show that the pathway is active here.
Only part of this genome's gene assignments is listed here.

## Reactions
- L-Leucine <=> 4-Methyl-2-oxopentanoate. L-Leucine + 2-Oxoglutarate <=> 4-Methyl-2-oxopentanoate + L-Glutamate (R01090, EC 2.6.1.42). Catalysed by branched-chain amino acid aminotransferase: ilvE (KYH19_15215).
- Enzyme N6-(dihydrolipoyl)lysine => Enzyme N6-(lipoyl)lysine. Enzyme N6-(dihydrolipoyl)lysine + NAD+ <=> Enzyme N6-(lipoyl)lysine + NADH + H+ (R07618, EC 1.8.1.4). Catalysed by dihydrolipoyl dehydrogenase: lpdA (KYH19_05150), lpdA (KYH19_17615).
- 3-Methylglutaconyl-CoA <=> (S)-3-Hydroxy-3-methylglutaryl-CoA. (S)-3-Hydroxy-3-methylglutaryl-CoA <=> 3-Methylglutaconyl-CoA + H2O (R02085, EC 4.2.1.18). Catalysed by methylglutaconyl-CoA hydratase: KYH19_09365.
- (S)-Methylmalonyl-CoA <=> (R)-Methylmalonyl-CoA. (R)-Methylmalonyl-CoA <=> (S)-Methylmalonyl-CoA (R02765, EC 5.1.99.1). Catalysed by methylmalonyl-CoA/ethylmalonyl-CoA epimerase: mce (KYH19_10625).
- (R)-Methylmalonyl-CoA <=> Succinyl-CoA (R00833, EC 5.4.99.2). Catalysed by methylmalonyl-CoA mutase, C-terminal domain: KYH19_21445.
- Acetyl-CoA <=> Acetoacetyl-CoA. 2 Acetyl-CoA <=> CoA + Acetoacetyl-CoA (R00238, EC 2.3.1.9). Catalysed by acetyl-CoA C-acetyltransferase: KYH19_06090.
- (S)-Methylmalonate semialdehyde => Methylmalonate. (S)-Methylmalonate semialdehyde + NAD+ + H2O <=> Methylmalonate + NADH + H+ (R03869, EC 1.2.1.3). Catalysed by aldehyde dehydrogenase (NAD+): KYH19_20295.
- Acetoacetate <=> Acetoacetyl-CoA. Succinyl-CoA + Acetoacetate <=> Succinate + Acetoacetyl-CoA (R00410, EC 2.8.3.5). Catalysed by 3-oxoacid CoA-transferase subunit B: KYH19_05945.
- L-Valine <=> 3-Methyl-2-oxobutanoic acid. L-Valine + 2-Oxoglutarate <=> 3-Methyl-2-oxobutanoic acid + L-Glutamate (R01214, EC 2.6.1.42). Catalysed by branched-chain amino acid aminotransferase: ilvE.
- L-Isoleucine <=> (S)-3-Methyl-2-oxopentanoic acid. L-Isoleucine + 2-Oxoglutarate <=> (S)-3-Methyl-2-oxopentanoic acid + L-Glutamate (R02199, EC 2.6.1.42). Catalysed by branched-chain amino acid aminotransferase: ilvE.

The pathway described above: Valine, leucine and isoleucine degradation - Pedobacter sp. D749
KEGG pathway pev00280
Class: Metabolism > Amino acid metabolism
